AGORA2 Escherichia coli P0298942 12: Pyruvate metabolism
Organism: Escherichia coli P0298942 12
24 reactions and 35 genes.

1. acetaldehyde dehydrogenase (acetylating), EC 1.2.1.10
   Acetaldehyde + CoA + NAD+ ⇌ Acetyl-CoA + H+ + NADH  (cytosol)
   Genes: ECP029894212_RS11750 or ECP029894212_RS17580

2. Acetyl-CoA:carbon-dioxide ligase (ADP-forming), EC 6.4.1.2
   Acetyl-CoA + Carboxybiotin-carboxyl-carrier protein → Holocarboxylase (biotin covalent bound to Lys residue of apoC) + Malonyl-CoA  (cytosol)
   Genes: ECP029894212_RS22745 and ECP029894212_RS0124850

3. Pyruvate-flavodoxin oxidoreductase (EC 1.2.7.-), EC 1.2.7.1
   Acetyl-CoA + CO2 + Reduced ferredoxin ⇌ CoA + Oxidized ferredoxin + H+ + Pyruvate  (cytosol)
   Genes: ECP029894212_RS16760

4. D-Lactate Dehydrogenase, EC 1.1.1.28
   D-lactate + NAD+ ⇌ H+ + NADH + Pyruvate  (cytosol)
   Genes: ECP029894212_RS13120 or ECP029894212_RS16750

5. pyruvate formate lyase, EC 2.3.1.54
   CoA + Pyruvate → Acetyl-CoA + Formate  (cytosol)
   Genes: (ECP029894212_RS19485 or ECP029894212_RS08005 or ECP029894212_RS04180 or ECP029894212_RS19080) or (ECP029894212_RS19085 or ECP029894212_RS19480 or ECP029894212_RS04175)

6. phosphotransacetylase, EC 2.3.1.8
   Acetyl-CoA + phosphate ⇌ Acetyl phosphate + CoA  (cytosol)
   Genes: ECP029894212_RS12390

7. acetate kinase, EC 2.7.2.1
   Acetate + ATP ⇌ Acetyl phosphate + ADP  (cytosol)
   Genes: ECP029894212_RS12395 or ECP029894212_RS08000

8. acylphosphatase (2), EC 3.6.1.7
   Acetyl phosphate + H2O → Acetate + H+ + phosphate  (cytosol)
   Genes: ECP029894212_RS18755

9. Formate-hydrogen lyase, EC 1.2.1.2, 1.12.1.2
   Formate + H+ → CO2 + Hydrogen  (cytosol)

10. pyruvate oxidase, EC 1.2.2.2
   H2O + Pyruvate + Ubiquinone-8 → Acetate + CO2 + Ubiquinol-8  (cytosol)
   Genes: ECP029894212_RS19250

11. 2-Oxogluterate synthase, EC 1.2.4.2, 1.8.1.4, 2.3.1.61
   CO2 + NADH + Succinyl-CoA → 2-Oxoglutarate + CoA + NAD+  (cytosol)
   Genes: ECP029894212_RS20150 or ECP029894212_RS20145

12. alcohol dehydrogenase (glycerol), EC 1.1.1.1
   D-Glyceraldehyde + H+ + NADH ⇌ Glycerol + NAD+  (cytosol)
   Genes: ECP029894212_RS17580 or ECP029894212_RS05980 or ECP029894212_RS16455 or ECP029894212_RS22085

13. Lactaldehyde Dehydrogenase, EC 1.2.1.22
   H2O + (S)-lactaldehyde + NAD+ → 2 H+ + L-lactate + NADH  (cytosol)
   Genes: ECP029894212_RS05985 or ECP029894212_RS16610

14. L-Lactate dehydrogenase, irreversible
   2 Ferricytochrome c + L-lactate → 2 Ferrocytochrome C + 2 H+ + Pyruvate  (cytosol)
   Genes: ECP029894212_RS05865

15. L-Lactate dehydrogenase (ubiquinone), EC 1.1.2.3
   L-lactate + Ubiquinone-8 → Pyruvate + Ubiquinol-8  (cytosol)
   Genes: ECP029894212_RS05865

16. L-Lactate dehydrogenase (menaquinone), EC 1.1.2.3
   L-lactate + Menaquinone 8 → Menaquinol 8 + Pyruvate  (cytosol)
   Genes: ECP029894212_RS05865

17. Malic Enzyme (NADP), EC 1.1.1.40
   L-malate + NADP+ → CO2 + NADPH + Pyruvate  (cytosol)
   Genes: ECP029894212_RS11710

18. phosphoenolpyruvate carboxylase, reversible, EC 4.1.1.31
   H+ + Oxaloacetate + phosphate ⇌ CO2 + H2O + Phosphoenolpyruvate  (cytosol)
   Genes: ECP029894212_RS04155

19. Dihydroxyacetone phosphotransferase, EC 2.7.1.121
   glycerone + Phosphoenolpyruvate → Dihydroxyacetone phosphate + Pyruvate  (cytosol)
   Genes: ECP029894212_RS17785 or ECP029894212_RS17785 or ECP029894212_RS17785 or ECP029894212_RS17780 or ECP029894212_RS17785 or ECP029894212_RS17775

20. Methylglyoxal Synthase, EC 4.2.3.3
   Dihydroxyacetone phosphate → methylglyoxal + phosphate  (cytosol)
   Genes: ECP029894212_RS18785

21. Lactoylglutathione Lyase, EC 4.4.1.5
   Reduced glutathione + methylglyoxal → (R)-S-lactoylglutathionate(1-)  (cytosol)
   Genes: ECP029894212_RS15745

22. Hydroxyacylglutathione Hydrolase, EC 3.1.2.6
   H2O + (R)-S-lactoylglutathionate(1-) → Reduced glutathione + H+ + D-lactate  (cytosol)
   Genes: ECP029894212_RS22610

23. D-Lactate dehydrogenase irreversible, EC 1.1.2.4, 1.1.2.5
   2 Ferricytochrome c + D-lactate → 2 Ferrocytochrome C + 2 H+ + Pyruvate  (cytosol)
   Genes: ECP029894212_RS13120 or ECP029894212_RS16750

24. D-lactate dehydrogenase, EC 1.1.2.4
   D-lactate + Ubiquinone-8 → Pyruvate + Ubiquinol-8  (cytosol)
   Genes: ECP029894212_RS13120 or ECP029894212_RS16750

Genes: ECP029894212_RS11750, ECP029894212_RS17580, ECP029894212_RS22745, ECP029894212_RS0124850, ECP029894212_RS12395, ECP029894212_RS08000, ECP029894212_RS18755, ECP029894212_RS20150, ECP029894212_RS20145, ECP029894212_RS05980, ECP029894212_RS16455, ECP029894212_RS22085, ECP029894212_RS17785, ECP029894212_RS17780, ECP029894212_RS17775, ECP029894212_RS13120, ECP029894212_RS16750, ECP029894212_RS22610, ECP029894212_RS05985, ECP029894212_RS16610, ECP029894212_RS15745, ECP029894212_RS05865, ECP029894212_RS11710, ECP029894212_RS18785, ECP029894212_RS19485, ECP029894212_RS08005, ECP029894212_RS04180, ECP029894212_RS19080, ECP029894212_RS19085, ECP029894212_RS19480, ECP029894212_RS04175, ECP029894212_RS16760, ECP029894212_RS19250, ECP029894212_RS04155, ECP029894212_RS12390